Cardiolipin Biosynthesis CL(22:5(7Z,10Z,13Z,16Z,19Z)/14:0/14:0/22:5(7Z,10Z,13Z,16Z,19Z)) (SMP0673537)

Organism: Rattus norvegicus
Category: Metabolite Pathway / Metabolic

Description
Cardiolipin (CL) is an important component of the inner mitochondrial membrane where it constitutes about 20% of the total lipid composition. It is essential for the optimal function of numerous enzymes that are involved in mitochondrial energy metabolism (Wikipedia). Cardiolipin biosynthesis occurs mainly in the mitochondria, but there also exists an alternative synthesis route for CDP-diacylglycerol that takes place in the endoplasmic reticulum. This second route may supplement this pathway. All membrane-localized enzymes are coloured dark green in the image. First, dihydroxyacetone phosphate (or glycerone phosphate) from glycolysis is used by the cytosolic enzyme glycerol-3-phosphate dehydrogenase [NAD(+)] to synthesize sn-glycerol 3-phosphate. Second, the mitochondrial outer membrane enzyme glycerol-3-phosphate acyltransferase esterifies an acyl-group to the sn-1 position of sn-glycerol 3-phosphate to form 1-acyl-sn-glycerol 3-phosphate (lysophosphatidic acid or LPA). Third, the enzyme 1-acyl-sn-glycerol-3-phosphate acyltransferase converts LPA into phosphatidic acid (PA or 1,2-diacyl-sn-glycerol 3-phosphate) by esterifying an acyl-group to the sn-2 position of the glycerol backbone. PA is then transferred to the inner mitochondrial membrane to continue cardiolipin synthesis. Fourth, magnesium-dependent phosphatidate cytidylyltransferase catalyzes the conversion of PA into CDP-diacylglycerol. Fifth, CDP-diacylglycerol--glycerol-3-phosphate 3-phosphatidyltransferase synthesizes phosphatidylglycerophosphate (PGP). Sixth, phosphatidylglycerophosphatase and protein-tyrosine phosphatase dephosphorylates PGP to form phosphatidylglycerol (PG). Last, cardiolipin synthase catalyzes the synthesis of cardiolipin by transferring a phosphatidyl group from a second CDP-diacylglycerol to PG. It requires a divalent metal cation cofactor.

References
PMID 15057822, PMID 22673903, PMID 15489334, PMID 15632090